Nitrogen cycle - Burkholderia cenocepacia HI2424
KEGG pathway bch01310
Organism: Burkholderia cenocepacia HI2424 (Prokaryotes > Bacteria > Betaproteobacteria > Burkholderia)
Derived from the reference map by orthology, which does not show that the pathway is active here.
Class: Pathway map

This map is essentially the same as map00910 Nitrogen metabolism, but an emphasis here is how chemical compounds are transformed as a biogeochemical cycle and how different microorganisms are involved in specific transformation processes represented by KEGG module M numbers. They include: nitrogen fixation of converting atmospheric nitrogen to ammonia by diazotrophs, such as Rhizobium and Klebsiella, nitrification or oxidation of ammonia to nitrite and nitrate by denitrifying bacteria, such as Nitrosospira, denitrification or reduction of nitrate ultimately to molecular nitrogen by denitrifying bacteria, such as Pseudomonas, dissimilatory nitrate reduction from nitrate to ammonia by many bacteria including Enterobacteria, and annamox or anaerobic ammonium oxidation for conversion of nitrite and ammonium ion directly to molecular nitrogen by certain Planctomycetota. In the nitrogen cycle, eukaryotes are involved only in the energy-consuming assimilatory nitrate reduction. More details of organism groups responsible for each transformation step can be viewed from Taxonomy mapping.

Reactions:
- Nitrite => Ammonia. Ammonia + 3 NAD+ + 2 H2O <=> Nitrite + 3 NADH + 3 H+ (R00787, EC 1.7.1.15). Catalysed by nitrite reductase (NADH) large subunit: Bcen2424_4506; nitrite reductase (NADH) small subunit: Bcen2424_4505.
